adenosine nucleotides degradation II in an organism or community that the file does not name
Subsystem of GCA_051201525.1 (dienerlab/2026_strain_course), a genome-scale metabolic model of an organism or community that the file does not name. It holds 13 reactions and 3 genes.

- H2O + H+ + Adenosine -> NH3 + Inosine in the cytosol. Adenosine aminohydrolase (EC 3.5.4.4), no gene assigned.
- Phosphate + Inosine <-> Ribose 1-phosphate + HYXN in the cytosol. inosine:phosphate alpha-D-ribosyltransferase (EC 2.4.2.1), encoded by CP170812_1_2001 or CP170812_1_2325.
- Phosphate + Deoxyinosine <-> HYXN + deoxyribose-1-phosphate in the cytosol. Deoxyinosine:orthophosphate ribosyltransferase (EC 2.4.2.2, 2.4.2.4), encoded by CP170812_1_2001 or CP170812_1_2319 or CP170812_1_2325.
- Phosphate + Deoxyguanosine <-> Guanine + deoxyribose-1-phosphate in the cytosol. Deoxyguanosine:orthophosphate ribosyltransferase (EC 2.4.2.2, 2.4.2.4), encoded by CP170812_1_2001 or CP170812_1_2319 or CP170812_1_2325.
- Phosphate + Guanosine <-> Ribose 1-phosphate + Guanine in the cytosol. guanosine:phosphate alpha-D-ribosyltransferase (EC 2.4.2.1), encoded by CP170812_1_2001 or CP170812_1_2325.
- Phosphate + Adenosine <-> Adenine + Ribose 1-phosphate in the cytosol. Adenosine:phosphate alpha-D-ribosyltransferase (EC 2.4.2.1), encoded by CP170812_1_2001 or CP170812_1_2325.
- Phosphate + Deoxyadenosine <-> Adenine + deoxyribose-1-phosphate in the cytosol. Deoxyadenosine:orthophosphate ribosyltransferase (EC 2.4.2.1), encoded by CP170812_1_2001 or CP170812_1_2325.
- Phosphate + Deoxyuridine <-> Uracil + deoxyribose-1-phosphate in the cytosol. deoxyuridine:orthophosphate 2-deoxy-D-ribosyltransferase (EC 2.4.2.2, 2.4.2.4), encoded by CP170812_1_2001 or CP170812_1_2319 or CP170812_1_2325.
- Phosphate + Nebularine <-> Ribose 1-phosphate + Purine in the cytosol. purine-nucleoside:phosphate ribosyltransferase (EC 2.4.2.1), encoded by CP170812_1_2001 or CP170812_1_2325.
- Phosphate + N-Ribosylnicotinamide -> H+ + Ribose 1-phosphate + Nicotinamide in the cytosol. N-Ribosylnicotinamide:orthophosphate ribosyltransferase (EC 2.4.2.1), encoded by CP170812_1_2001 or CP170812_1_2325.
- Phosphate + Nicotinate D-ribonucleoside -> H+ + Ribose 1-phosphate + Niacin in the cytosol. Nicotinate D-ribonucleoside:orthophosphate ribosyltransferase (EC 2.4.2.1), encoded by CP170812_1_2001 or CP170812_1_2325.
- Phosphate + Xanthosine -> Ribose 1-phosphate + XAN in the cytosol. Xanthosine:orthophosphate ribosyltransferase (EC 2.4.2.1), encoded by CP170812_1_2001 or CP170812_1_2325.
- H2O + H+ + Deoxyadenosine -> NH3 + Deoxyinosine in the cytosol. Deoxyadenosine aminohydrolase (EC 3.5.4.4), no gene assigned.